L-proline biosynthesis I in an organism or community that the file does not name
Subsystem of GCA_042849935.1 (dienerlab/2026_strain_course), a genome-scale metabolic model of an organism or community that the file does not name. It holds 9 reactions and 3 genes.

1. ATP:L-glutamate 5-phosphotransferase, EC 2.7.2.11
   ATP + L-Glutamate ⇌ ADP + L-Glutamyl 5-phosphate  (cytosol)
   Genes: BAABZL010000001_1_3164

2. L-glutamate-5-semialdehyde:NADP+ 5-oxidoreductase (phosphorylating), EC 1.2.1.41
   H+ + NADPH + L-Glutamyl 5-phosphate → Phosphate + NADP + L-Glutamate5-semialdehyde  (cytosol)
   Genes: BAABZL010000001_1_3162

3. L-glutamate 5-semialdehyde dehydratase (spontaneous)
   L-Glutamate5-semialdehyde → H2O + H+ + 1-Pyrroline-5-carboxylate  (cytosol)

4. L-Proline:NAD+ 5-oxidoreductase, EC 1.5.1.2
   2 H+ + NADH + 1-Pyrroline-5-carboxylate → NAD + L-Proline  (cytosol)
   Genes: BAABZL010000001_1_1144

5. proline oxidase, EC 1.5.1.2
   L-Proline + Ubiquinone-8 → H+ + 1-Pyrroline-5-carboxylate + Ubiquinol-8  (cytosol)
   Genes: BAABZL010000001_1_1144

6. L-Proline:NADP+ 5-oxidoreductase, EC 1.5.1.2
   2 H+ + NADPH + 1-Pyrroline-5-carboxylate → NADP + L-Proline  (cytosol)
   Genes: BAABZL010000001_1_1144

7. trans-4-Hydroxy-L-proline:NAD+ 5-oxidoreductase, EC 1.5.1.2
   NAD + trans-4-Hydroxy-L-proline → 2 H+ + NADH + 3-Hydroxy-L-1-pyrroline-5-carboxylate  (cytosol)
   Genes: BAABZL010000001_1_1144

8. trans-4-Hydroxy-L-proline:NADP+ 5-oxidoreductase, EC 1.5.1.2
   NADP + trans-4-Hydroxy-L-proline → 2 H+ + NADPH + 3-Hydroxy-L-1-pyrroline-5-carboxylate  (cytosol)
   Genes: BAABZL010000001_1_1144

9. (S)-4-Amino-5-oxopentanoate:NADP+ 5-oxidoreductase, EC 1.2.1.41
   NADPH + L-Glutamyl 1-phosphate → Phosphate + NADP + L-Glutamate1-semialdehyde  (cytosol)
   Genes: BAABZL010000001_1_3162